Drug metabolism - cytochrome P450 in Lactiplantibacillus plantarum
Subsystem of Lactobacillus plantarum strain Nizo2877 (Tjmoutinho/Lactobacillus), a genome-scale metabolic model of Lactiplantibacillus plantarum. It holds 3 reactions and 5 genes.
The model file names no subsystems; reactions are grouped by the subsystem or pathway that their identifiers have in BiGG, VMH, KEGG or MetaCyc, so a group may be only a fragment of its pathway.

1. 4-hydroxy-5-phenyltetrahydro-1,3-oxazin-2-one:NAD+ oxidoreductase, EC 1.1.1.1
   NAD + 4-Hydroxy-5-phenyltetrahydro-1,3-oxazin-2-one <=> NADH + H+ + 5-Phenyl-1,3-oxazinane-2,4-dione  (cytosol)
   Genes: 1590_._155_._peg_._1003 or 1590_._155_._peg_._1163 or 1590_._155_._peg_._2675 or 1590_._155_._peg_._291 or 1590_._155_._peg_._592

2. alcophosphamide:NAD+ oxidoreductase, EC 1.1.1.1
   NADH + H+ + Aldophosphamide <=> NAD + Alcophosphamide  (cytosol)
   Genes: 1590_._155_._peg_._1003 or 1590_._155_._peg_._1163 or 1590_._155_._peg_._2675 or 1590_._155_._peg_._291 or 1590_._155_._peg_._592

3. 2-phenyl-1,3-propanediol monocarbamate:NAD+ oxidoreductase, EC 1.1.1.1
   NAD + 2-Phenyl-1,3-propanediol monocarbamate <=> NADH + H+ + 3-Carbamoyl-2-phenylpropionaldehyde  (cytosol)
   Genes: 1590_._155_._peg_._1003 or 1590_._155_._peg_._1163 or 1590_._155_._peg_._2675 or 1590_._155_._peg_._291 or 1590_._155_._peg_._592